AGORA2 Escherichia coli KTE189: Plant polysaccharide degradation
Organism: Escherichia coli KTE189
4 reactions and 2 genes.

1. UDP-apiose:apigenin 7-O-beta-D-glucoside 2-O-beta-D-apiofuranosyltransferase
   Apigenin 7-O-beta-D-glucoside + UDP-apiose <-> Apigenin 7-O-[beta-D-apiosyl-(1->2)-beta-D-glucoside] + H+ + UDP  (cytosol)
   Genes: A13O_RS17565

2. a-galactosidase (melibiose), EC 3.2.1.22
   H2O + Melibiose -> D-Galactose + D-glucose  (cytosol)
   Genes: A13O_RS19505
   MetaNetX MNXR93706

3. a-galactosidase (stachyose), EC 3.2.1.22
   H2O + Stachyose <-> D-Galactose + Raffinose  (cytosol)
   Genes: A13O_RS19505
   MetaNetX MNXR35877

4. Raffinose galactohydrolase, EC 3.2.1.22
   H2O + Raffinose -> D-Galactose + Sucrose  (cytosol)
   Genes: A13O_RS19505
   MetaNetX MNXR32322